Biotin metabolism in Vibrio vulnificus (strain MO6-24/O)
Subsystem of Path2Models BMID000000141023, a genome-scale metabolic model of Vibrio vulnificus (strain MO6-24/O). It holds 16 reactions and 19 genes.
The model assigns no subsystems; reactions are grouped by the KEGG pathway of their KEGG reaction, so a group may be only a fragment of its pathway. Arrows are two-way because the pipeline did not curate directions.

1. Biotinyl-5'-AMP:apo-[carboxylase] ligase (AMP-forming), EC 6.3.4.10, 6.3.4.11, 6.3.4.15, 6.3.4.9
   H(+) + AMP + Holo-[carboxylase] ⇌ biotinyl-5'-AMP + Apo-[carboxylase]  (intracellular)
   Genes: VVMO6_00155

2. biotin:CoA ligase (AMP-forming), EC 6.2.1.11, 6.3.4.10, 6.3.4.11, 6.3.4.15, 6.3.4.9
   H(+) + ATP + biotin ⇌ diphosphate(3-) + biotinyl-5'-AMP  (intracellular)
   Genes: VVMO6_00155

3. 6-Carboxyhyxanoate:CoA ligase (AMP-forming), EC 6.2.1.14
   diphosphate(3-) + AMP + pimeloyl-CoA(5-) ⇌ CoA + pimelate(2-) + ATP  (intracellular)
   Genes: MetaCyc_GJJH_1961_MONOMER

4. 7,8-Diaminononanoate:carbon-dioxide cyclo-ligase, EC 6.3.3.3
   3 H(+) + dethiobiotin(1-) + ADP + phosphate ⇌ 7,8-diaminononanoate cation + CO(2) + ATP  (intracellular)
   Genes: VVMO6_01883 or MetaCyc_GJJH_1959_MONOMER

5. 6-Carboxyhexanoyl-CoA:L-alanine C-carboxyhexanoyltransferase (decarboxylating), EC 2.3.1.47
   H(+) + L-alanine zwitterion + pimeloyl-CoA(5-) ⇌ 8-amino-7-oxononanoic acid zwitterion + CoA + CO(2)  (intracellular)
   Genes: VVMO6_01885 or MetaCyc_GJJH_1960_MONOMER or MetaCyc_GJJH_1961_MONOMER

6. S-Adenosyl-L-methionine:8-amino-7-oxononanoate aminotransferase, EC 2.6.1.62
   8-amino-7-oxononanoic acid zwitterion + S-adenosyl-L-methionine ⇌ 7,8-diaminononanoate cation + S-adenosyl-4-methylthio-2-oxobutanoate  (intracellular)
   Genes: VVMO6_01887 or MetaCyc_GJJH_1963_MONOMER

7. RXN-11484.c, EC 2.3.1.47
   8-amino-7-oxononanoic acid zwitterion + CO(2) + holo-[acyl-carrier protein] ⇌ Pimelyl-[acyl-carrier protein] + L-alanine zwitterion  (intracellular)
   Genes: VVMO6_01885

8. pimelyl-[acyl-carrier protein] methyl ester hydrolase, EC 3.1.1.85
   Pimelyl-[acyl-carrier protein] + methanol ⇌ Pimelyl-[acyl-carrier protein] methyl ester + H2O  (intracellular)
   Genes: VVMO6_02855

9. glutaryl-[acp]-methyl-ester:malonyl-[acyl-carrier protein] C-acyltransferase (decarboxylating), EC 2.3.1.179, 2.3.1.41
   CO(2) + holo-[acyl-carrier protein] + 3-Ketopimeloyl-[acp] methyl ester ⇌ carboxyacetyl-[acyl-carrier protein] + Glutaryl-[acp] methyl ester  (intracellular)
   Genes: VVMO6_00870 or VVMO6_02158 or VVMO6_01940 or VVMO6_02161

10. S-adenosyl-L-methionine:malonyl-CoA O-methyltransferase, EC 2.1.1.197
   H(+) + S-adenosyl-L-homocysteine + Malonyl-[acp] methyl ester ⇌ S-adenosyl-L-methionine + carboxyacetyl-[acyl-carrier protein]  (intracellular)
   Genes: VVMO6_01884

11. dethiobiotin:sulfur sulfurtransferase, EC 2.8.1.6
   2 H(+) + dethiobiotin(1-) + 2 S-adenosyl-L-methionine + 2 e(-) + a sulfur acceptor ⇌ biotin + 2 5'-deoxyadenosine + 2 L-methionine zwitterion  (intracellular)
   Genes: VVMO6_01886

12. malonyl-[acyl-carrier protein]-methyl-ester:malonyl-[acyl-carrier protein] C-acyltransferase, EC 2.3.1.179, 2.3.1.41
   CO(2) + holo-[acyl-carrier protein] + 3-Ketoglutaryl-[acp] methyl ester ⇌ carboxyacetyl-[acyl-carrier protein] + Malonyl-[acp] methyl ester  (intracellular)
   Genes: VVMO6_00870 or VVMO6_02158 or VVMO6_01940 or VVMO6_02161

13. 3-hydroxyglutaryl-[acp]-methyl-ester:NADP+ oxidoreductase, EC 1.1.1.100
   H(+) + NADPH + 3-Ketoglutaryl-[acp] methyl ester ⇌ NADP(+) + 3-Hydroxyglutaryl-[acp] methyl ester  (intracellular)
   Genes: VVMO6_01942 or VVMO6_02160 or VVMO6_03953

14. 3-hydroxyglutaryl-[acp]-methyl-ester hydro-lyase, EC 4.2.1.59
   H2O + Enoylglutaryl-[acp] methyl ester ⇌ 3-Hydroxyglutaryl-[acp] methyl ester  (intracellular)
   Genes: VVMO6_00757

15. 3-hydroxypimeloyl-[acp]-methyl-ester:NADP+ oxidoreductase, EC 1.1.1.100
   H(+) + NADPH + 3-Ketopimeloyl-[acp] methyl ester ⇌ NADP(+) + 3-Hydroxypimeloyl-[acp] methyl ester  (intracellular)
   Genes: VVMO6_01942 or VVMO6_02160 or VVMO6_03953

16. 3-hydroxypimeloyl-[acp]-methyl-ester hydro-lyase, EC 4.2.1.59
   H2O + Enoylpimeloyl-[acp] methyl ester ⇌ 3-Hydroxypimeloyl-[acp] methyl ester  (intracellular)
   Genes: VVMO6_00757

Genes: VVMO6_00155, VVMO6_01886, VVMO6_01883, MetaCyc_GJJH_1959_MONOMER, VVMO6_01887, MetaCyc_GJJH_1963_MONOMER, VVMO6_01885, MetaCyc_GJJH_1960_MONOMER, MetaCyc_GJJH_1961_MONOMER, VVMO6_02855, VVMO6_01884, VVMO6_01942, VVMO6_02160, VVMO6_03953, VVMO6_00757, VVMO6_00870, VVMO6_02158, VVMO6_01940, VVMO6_02161